One subsystem of E. coli iJR904 (bioasp/meneco-pp), a genome-scale metabolic model of an organism or community that the file does not name: 7 reactions.
The model file names no subsystems; reactions are grouped by the subsystem or pathway that their identifiers have in BiGG, VMH, KEGG or MetaCyc, so a group may be only a fragment of its pathway.

1. Isocitrate lyase, EC 4.1.3.1
   Isocitrate → Succinate + Glyoxylate  (cytosol)

2. Malate synthase, EC 2.3.3.9
   Acetyl-CoA + Glyoxylate + H2O → H+ + mal-L + CoA  (cytosol)

3. Malic enzyme (NAD), EC 1.1.1.38, 1.1.1.39
   mal-L + NAD+ → Pyruvate + CO2 + NADH  (cytosol)

4. Malic enzyme (NADP), EC 1.1.1.40
   mal-L + NADP+ → Pyruvate + CO2 + NADPH  (cytosol)

5. Inorganic diphosphatase, EC 3.6.1.1
   H2O + Diphosphate → H+ + 2 Phosphate  (cytosol)

6. Phosphoenolpyruvate carboxylase, EC 4.1.1.31
   CO2 + H2O + Phosphoenolpyruvate → H+ + Phosphate + Oxaloacetate  (cytosol)

7. Phosphoenolpyruvate carboxykinase, EC 4.1.1.49
   ATP C10H12N5O13P3 + Oxaloacetate → CO2 + ADP C10H12N5O10P2 + Phosphoenolpyruvate  (cytosol)

Subsystem: Anaplerotic Reactions